One subsystem of SRR9274770.asm1 (Gibbons-Lab/2021_microbiome_course_data), a genome-scale metabolic model of an organism or community that the file does not name: 21 reactions and 26 genes.
The model file names no subsystems; reactions are grouped by the subsystem or pathway that their identifiers have in BiGG, VMH, KEGG or MetaCyc, so a group may be only a fragment of its pathway.

1. 3-deoxy-D-arabino-heptulosonate 7-phosphate synthetase, EC 2.5.1.54
   D-Erythrose 4-phosphate + H2O + Phosphoenolpyruvate => 2-Dehydro-3-deoxy-D-arabino-heptonate 7-phosphate + Phosphate  (cytosol)
   Genes: k79_46_18

2. 3-dehydroquinate synthase, EC 4.2.3.4
   2-Dehydro-3-deoxy-D-arabino-heptonate 7-phosphate => 3-Dehydroquinate + Phosphate  (cytosol)
   Genes: k79_43_13

3. 3-dehydroquinate dehydratase, irreversible, EC 4.2.1.10
   3-Dehydroquinate => 3-Dehydroshikimate + H2O  (cytosol)
   Genes: k79_156_24 or k79_234_16 or k79_43_13

4. Shikimate dehydrogenase, EC 1.1.1.25, 1.1.1.282
   3-Dehydroshikimate + H+ + Nicotinamide adenine dinucleotide phosphate - reduced <=> Nicotinamide adenine dinucleotide phosphate + Shikimate  (cytosol)
   Genes: k79_265_63 or k79_43_13

5. Shikimate kinase, EC 2.7.1.71
   ATP + Shikimate => ADP + H+ + Shikimate 5-phosphate  (cytosol)
   Genes: k79_39_42 or k79_43_13

6. 3-phosphoshikimate 1-carboxyvinyltransferase, EC 2.5.1.19
   Phosphoenolpyruvate + Shikimate 5-phosphate <=> 5-O-(1-Carboxyvinyl)-3-phosphoshikimate + Phosphate  (cytosol)
   Genes: k79_205_19 or k79_43_13

7. Chorismate synthase, EC 4.2.3.5
   5-O-(1-Carboxyvinyl)-3-phosphoshikimate => Chorismate + Phosphate  (cytosol)
   Genes: k79_35_101

8. Anthranilate synthase, EC 4.1.3.27
   Chorismate + L-Glutamine => Anthranilate + L-Glutamate + H+ + Pyruvate  (cytosol)
   Genes: k79_168_32 or k79_168_33 or k79_168_34 or (k79_168_32 and k79_168_33) or (k79_168_32 and k79_168_34)

9. Anthranilate phosphoribosyltransferase, EC 2.4.2.18
   Anthranilate + 5-Phospho-alpha-D-ribose 1-diphosphate => Diphosphate + N-(5-Phospho-D-ribosyl)anthranilate  (cytosol)
   Genes: k79_168_32 or k79_168_34

10. Phosphoribosylanthranilate isomerase (irreversible), EC 5.3.1.24
   N-(5-Phospho-D-ribosyl)anthranilate => 1-(2-Carboxyphenylamino)-1-deoxy-D-ribulose 5-phosphate  (cytosol)
   Genes: k79_168_36 or k79_260_8

11. Indole-3-glycerol-phosphate synthase, EC 4.1.1.48
   1-(2-Carboxyphenylamino)-1-deoxy-D-ribulose 5-phosphate + H+ => C'-(3-Indolyl)-glycerol 3-phosphate + CO2 + H2O  (cytosol)
   Genes: k79_168_33 or k79_168_35 or k79_168_36

12. Tryptophan synthase (indoleglycerol phosphate), EC 4.2.1.20
   C'-(3-Indolyl)-glycerol 3-phosphate + L-Serine => Glyceraldehyde 3-phosphate + H2O + L-Tryptophan  (cytosol)
   Genes: k79_168_31 or k79_72_1 or (k79_168_31 and k79_72_1) or (k79_255_17 and k79_72_1) or (k79_168_31 and k79_255_17 and k79_72_1)

13. Tryptophanase (L-tryptophan), EC 4.1.99.1
   H2O + L-Tryptophan <=> Indole + Ammonium + Pyruvate  (cytosol)
   Genes: k79_277_87

14. Tryptophan synthase (indole), EC 4.2.1.122, 4.2.1.20
   Indole + L-Serine => H2O + L-Tryptophan  (cytosol)
   Genes: k79_168_31 or k79_255_17 or (k79_168_31 and k79_72_1)

15. Tryptophan synthase (indoleglycerol phosphate), EC 4.1.2.8, 4.2.1.20
   C'-(3-Indolyl)-glycerol 3-phosphate => Glyceraldehyde 3-phosphate + Indole  (cytosol)
   Genes: k79_168_31 or k79_72_1 or (k79_168_31 and k79_72_1)

16. Phenylalanine transaminase, EC 2.6.1.1, 2.6.1.5, 2.6.1.57, 2.6.1.9
   2-Oxoglutarate + L-Phenylalanine <=> L-Glutamate + Phenylpyruvate  (cytosol)
   Genes: k79_234_30 or k79_265_26 or k79_39_73 or k79_41_12 or k79_58_16 or k79_83_32 or (k79_39_73 and k79_58_16)

17. Tyrosine transaminase, EC 2.6.1.1, 2.6.1.5, 2.6.1.57, 2.6.1.9
   2-Oxoglutarate + L-Tyrosine <=> 3-(4-Hydroxyphenyl)pyruvate + L-Glutamate  (cytosol)
   Genes: k79_234_30 or k79_265_26 or k79_39_73 or k79_41_12 or k79_58_16 or k79_83_32 or (k79_39_73 and k79_58_16)

18. Tyrosine transaminase  irreversible, EC 2.6.1.1, 2.6.1.5, 2.6.1.57, 2.6.1.9
   3-(4-Hydroxyphenyl)pyruvate + L-Glutamate => 2-Oxoglutarate + L-Tyrosine  (cytosol)
   Genes: k79_41_12

19. Chorismate mutase, EC 5.4.99.5
   Chorismate => Prephenate  (cytosol)
   Genes: k79_46_17 or k79_46_18 or k79_46_20

20. Prephenate dehydrogenase, EC 1.3.1.12
   Nicotinamide adenine dinucleotide + Prephenate => 3-(4-Hydroxyphenyl)pyruvate + CO2 + Nicotinamide adenine dinucleotide - reduced  (cytosol)
   Genes: k79_46_17

21. Prephenate dehydratase, EC 4.2.1.51, 4.2.1.91
   H+ + Prephenate => CO2 + H2O + Phenylpyruvate  (cytosol)
   Genes: k79_46_20

Subsystem: Tyrosine, Tryptophan, and Phenylalanine Metabolism